Sulfur metabolism in Campylobacter jejuni 32488
Subsystem of 1338035.3 (emmamglass/PATHGENN), a genome-scale metabolic model of Campylobacter jejuni 32488. It holds 6 reactions and 8 genes.
The model file names no subsystems; reactions are grouped by the subsystem or pathway that their identifiers have in BiGG, VMH, KEGG or MetaCyc, so a group may be only a fragment of its pathway.
Gene identifiers with a prefix, such as bcp:BLBCPU_438, appear to be sequence matches in KEGG and can belong to other species.

reaction | equation | compartment | EC | gene rule | PMID
rxn33222_c: 3'-Phospho-5'-Adenylyl Sulfate 3'-Phosphohydrolase | H2O + 3-phosphoadenylylsulfate → Phosphate + APS | cytosol | 3.1.3.7 | cje:Cj1681c or bcp:BLBCPU_438 | -
rxn11934_c: Amp,Sulfite:Acceptor Oxidoreductase (Adenosine-5'-Phosphosulfate-Forming) | APS + FADH2 → FAD + AMP + H+ + Sulfite | cytosol | 1.8.99.2 | amt:Amet_3494 | -
rxn32796_c: Sulfite Reductase (Ferredoxin) | Sulfite + 6 H+ + 6 Reducedferredoxin ⇌ H2S + 3 H2O + 6 Oxidizedferredoxin | cytosol | 1.8.7.1 | ppn:Palpr_1617 | -
rxn32966_c: Sulfite oxidase | H2O + O2 + Sulfite → H2O2 + Sulfate + H+ | cytosol | 1.8.3.1 | pter:C2L65_44215 or het:BBW65_02360 | -
rxn07204_c: alkanesulfonate, reduced-FMN:oxygen oxidoreductase | Alkanesulfonate + O2 + FMNH2 ⇌ H2O + FMN + Sulfite + RCHO | cytosol | 1.14.14.5 | arh:AHiyo8_35660 | -
rxn16343_c: dimethyl sulfide:menaquinone oxidoreductase | Methyl sulfide + H2O + mql7 ⇌ DMSO + Menaquinol | cytosol | 1.8.5.3 | loki:Lokiarch_16140 | -